One subsystem of Path2Models BMID000000142024, a genome-scale metabolic model of Helicobacter pylori (strain P12): 1 reaction and 1 gene.
The model assigns no subsystems; reactions are grouped by the KEGG pathway of their KEGG reaction, so a group may be only a fragment of its pathway. Arrows are two-way because the pipeline did not curate directions.

- H2O + hydrogen phosphonatoacetate(2-) <=> H(+) + acetate + phosphate in the intracellular. Phosphonoacetate phosphonohydrolase (EC 3.11.1.2), encoded by HPP12_0872.

Subsystem: Phosphonate and phosphinate metabolism